One subsystem of FNEB6-bin-2 (celawson87/reverseEcology), a genome-scale metabolic model of an organism or community that the file does not name: 5 reactions and 7 genes.
The model file names no subsystems; reactions are grouped by the subsystem or pathway that their identifiers have in BiGG, VMH, KEGG or MetaCyc, so a group may be only a fragment of its pathway.

1. maltose_glucohydrolase, EC 3.2.1.20
   H2O + Maltose → 2 D-Glucose  (cytosol)
   Genes: (FNEB6-bin-2_CDS_2908 or FNEB6-bin-2_CDS_2272) or (FNEB6-bin-2_CDS_2478 or FNEB6-bin-2_CDS_2482)

2. ATP alpha D glucose 1 phosphate adenylyltransferase, EC 2.7.7.27
   ATP + Glucose-1-phosphate ⇌ PPi + ADPglucose  (cytosol)
   Genes: FNEB6-bin-2_CDS_3573

3. cellobiose_glucohydrolase, EC 3.2.1.21
   H2O + CELB → 2 beta-D-Glucose  (cytosol)
   Genes: FNEB6-bin-2_CDS_2273

4. 3 phospho D glyceroyl phosphate alpha D glucose 1 phosphate 6 phosphotransferase, EC 2.7.1.106
   H+ + Glucose-1-phosphate + 1,3-Bisphospho-D-glycerate ⇌ 3-Phosphoglycerate + alpha-D-glucose-1,6-biphosphate  (cytosol)
   Genes: FNEB6-bin-2_CDS_3100

5. cellobiose_glucohydrolase, EC 3.2.1.21, 3.2.1.74
   H2O + CELB → 2 D-Glucose  (cytosol)
   Genes: FNEB6-bin-2_CDS_2273

Genes: FNEB6-bin-2_CDS_2908, FNEB6-bin-2_CDS_2272, FNEB6-bin-2_CDS_2478, FNEB6-bin-2_CDS_2482, FNEB6-bin-2_CDS_3573, FNEB6-bin-2_CDS_2273, FNEB6-bin-2_CDS_3100

Subsystem: Starch and sucrose metabolism